One subsystem of Path2Models BMID000000142738, a genome-scale metabolic model of Ruminococcus obeum A2-162: 31 reactions and 25 genes.
The model assigns no subsystems; reactions are grouped by the KEGG pathway of their KEGG reaction, so a group may be only a fragment of its pathway. Arrows are two-way because the pipeline did not curate directions.

- L-argininium(1+) + fumarate(2-) <=> (N(omega)-L-arginino)succinate(1-) in the intracellular. 2-(Nomega-L-arginino)succinate arginine-lyase (fumarate-forming) (EC 4.3.2.1), encoded by CK5_23810.
- H(+) + diphosphate(3-) + AMP + (N(omega)-L-arginino)succinate(1-) <=> L-citrulline zwitterion + ATP + L-aspartate(1-) in the intracellular. L-Citrulline:L-aspartate ligase (AMP-forming) (EC 6.3.4.5), encoded by CK5_33220.
- H(+) + L-citrulline zwitterion + phosphate <=> L-ornithinium(1+) + carbamoyl phosphate(2-) in the intracellular. Carbamoyl-phosphate:L-ornithine carbamoyltransferase (EC 2.1.3.3), encoded by CK5_35070.
- L-ornithinium(1+) + N-acetyl-L-glutamate(2-) <=> N(2)-acetyl-L-ornithine zwitterion + L-glutamate in the intracellular. N2-Acetyl-L-ornithine:L-glutamate N-acetyltransferase (EC 2.3.1.35), encoded by CK5_33240.
- 2-oxoglutarate + N(2)-acetyl-L-ornithine zwitterion <=> 2-acetamido-5-oxopentanoate + L-glutamate in the intracellular. N2-Acetyl-L-ornithine:2-oxoglutarate aminotransferase (EC 2.6.1.11), encoded by CK5_33260.
- H(+) + N-acetyl-L-gamma-glutamyl phosphate(3-) + NADPH <=> 2-acetamido-5-oxopentanoate + NADP(+) + phosphate in the intracellular. N-acetyl-L-glutamate-5-semialdehyde:NADP+ 5-oxidoreductase (phosphrylating) (EC 1.2.1.38), encoded by CK5_33230.
- H2O + NADP(+) + L-glutamate <=> H(+) + NH4(+) + 2-oxoglutarate + NADPH in the intracellular. L-Glutamate:NADP+ oxidoreductase (deaminating) (EC 1.4.1.13, 1.4.1.2, 1.4.1.3, 1.4.1.4), encoded by CK5_23270 or CK5_15300 or CK5_27910 or CK5_31520.
- 2-oxoglutarate + 4-hydroxy-L-glutamate(1-) <=> L-glutamate + D-4-hydroxy-2-oxoglutarate in the intracellular. L-erythro-4-hydroxyglutamate:2-oxoglutarate aminotransferase (EC 2.6.1.1, 2.6.1.23), encoded by CK5_15300.
- pyruvate + glyoxylate <=> D-4-hydroxy-2-oxoglutarate in the intracellular. D-4-Hydroxy-2-oxoglutarate glyoxylate-lyase (EC 4.1.1.3, 4.1.2.14, 4.1.3.16), encoded by CK5_25600 or CK5_25610 or CK5_32960.
- 4-hydroxy-L-glutamate(1-) + oxaloacetate <=> D-4-hydroxy-2-oxoglutarate + D-aspartate(1-) in the intracellular. D-Aspartate:2-oxoglutarate aminotransferase (EC 2.6.1.21), encoded by CK5_15300.
- H(+) + L-glutamine zwitterion + ADP + phosphate <=> NH4(+) + ATP + L-glutamate in the intracellular. L-Glutamate:ammonia ligase (ADP-forming) (EC 6.3.1.2), encoded by CK5_21550 or CK5_31420 or CK5_31560.
- H(+) + CoA + N-acetyl-L-glutamate(2-) <=> acetyl-CoA(4-) + L-glutamate in the intracellular. acetyl-CoA:L-glutamate N-acetyltransferase (EC 2.1.4.1, 2.3.1.1), encoded by CK5_33240.
- ATP + L-glutamate <=> L-gamma-glutamyl phosphate(2-) + ADP in the intracellular. ATP:L-glutamate 5-phosphotransferase (EC 2.7.2.11), encoded by CK5_27800.
- H(+) + L-gamma-glutamyl phosphate(2-) + NADPH <=> L-glutamic 5-semialdehyde zwitterion + NADP(+) + phosphate in the intracellular. L-glutamate-5-semialdehyde:NADP+ 5-oxidoreductase (phosphorylating) (EC 1.2.1.41), encoded by CK5_27770.
- 2 H(+) + (S)-1-pyrroline-5-carboxylate + NADPH <=> L-proline + NADP(+) in the intracellular. L-Proline:NADP+ 5-oxidoreductase (EC 1.5.1.2), encoded by CK5_32780.
- H(+) + H(+) + NADPH + 1-pyrroline-3-hydroxy-5-carboxylate <=> NADP(+) + trans-4-hydroxy-L-proline zwitterion in the intracellular. trans-4-Hydroxy-L-proline:NADP+ 5-oxidoreductase (EC 1.5.1.12, 1.5.1.2), encoded by CK5_32780.
- H(+) + H(+) + NADH(2-) + 1-pyrroline-3-hydroxy-5-carboxylate <=> NAD(+) + trans-4-hydroxy-L-proline zwitterion in the intracellular. trans-4-Hydroxy-L-proline:NAD+ 5-oxidoreductase (EC 1.5.1.12, 1.5.1.2), encoded by CK5_32780.
- H(+) + FADH2 + 1-pyrroline-3-hydroxy-5-carboxylate <=> trans-4-hydroxy-L-proline zwitterion + FAD in the intracellular. trans-4-Hydroxy-L-proline:(acceptor) oxidoreductase (EC 1.5.-.-, 1.5.1.12, 1.5.99.8), encoded by CK5_32780.
- H(+) + H(+) + NADH(2-) + (S)-1-pyrroline-5-carboxylate <=> L-proline + NAD(+) in the intracellular. L-Proline:NAD+ 5-oxidoreductase (EC 1.5.1.2, 1.5.99.8), encoded by CK5_32780.
- H2O + NAD(+) + L-glutamate <=> H(+) + NADH(2-) + NH4(+) + 2-oxoglutarate in the intracellular. L-glutamate:NAD+ oxidoreductase (deaminating) (EC 1.4.1.2, 1.4.1.3, 1.4.1.4), encoded by CK5_23270 or CK5_15300 or CK5_27910 or CK5_31520.
- 2 H(+) + carbamoyl phosphate(2-) + ADP <=> CO(2) + NH4(+) + ATP in the intracellular. ATP:carbamate phosphotransferase (EC 2.7.2.2), encoded by CK5_17270 or CK5_30640.
- H(+) + carboxyspermidine <=> spermidine(3+) + CO(2) in the intracellular. carboxyspermidine carboxy-lyase (spermidine-forming) (EC 4.1.1.-, 4.1.1.96), encoded by CK5_14030.
- H(+) + carboxynorspermidine <=> CO(2) + bis(3-azaniumylpropyl)azanium in the intracellular. carboxynorspermidine carboxy-lyase (norspermidine-forming) (EC 4.1.1.-, 4.1.1.96), encoded by CK5_14030.
- 3 H(+) + carbamoyl phosphate(2-) + 2 ADP + phosphate <=> CO(2) + NH4(+) + H2O + 2 ATP in the intracellular. Carbon-dioxide:ammonia ligase (ADP-forming,carbamate-phosphorylating) (EC 6.3.4.16), encoded by CK5_17270 or CK5_30640.
- H2O + L-glutamine zwitterion <=> NH4(+) + L-glutamate in the intracellular. L-Glutamine amidohydrolase (EC 1.4.1.13, 1.4.7.1, 3.5.1.2, 3.5.1.38, 4.3.3.6, 6.3.5.4, 6.3.5.5), encoded by CK5_21550 or CK5_31420 or CK5_31560.
- H(+) + spermidine(3+) + 5'-S-methyl-5'-thioadenosine <=> putrescine + S-adenosylmethioninaminium in the intracellular. S-adenosylmethioninamine:putrescine 3-aminopropyltransferase (EC 2.5.1.16), encoded by CK5_14000.
- H(+) + 5'-S-methyl-5'-thioadenosine + spermine(4+) <=> spermidine(3+) + S-adenosylmethioninaminium in the intracellular. S-adenosylmethioninamine:spermidine 3-aminopropyltransferase (EC 2.5.1.16, 2.5.1.22), encoded by CK5_14000.
- H2O + agmatinium(2+) <=> urea + putrescine in the intracellular. Agmatine amidinohydrolase (EC 3.5.3.11), encoded by CK5_14010.
- H(+) + AH2 + (S)-1-pyrroline-5-carboxylate <=> L-proline + an oxidized electron acceptor in the intracellular. L-proline:(acceptor) oxidoreductase (EC 1.5.99.8), encoded by CK5_32780.
- H2O + N(2)-acetyl-L-ornithine zwitterion <=> L-ornithinium(1+) + acetate in the intracellular. N2-Acetyl-L-ornithine amidohydrolase (EC 3.5.1.14, 3.5.1.16), encoded by CK5_33240.
- ATP + N-acetyl-L-glutamate(2-) <=> N-acetyl-L-gamma-glutamyl phosphate(3-) + ADP in the intracellular. ATP:N-acetyl-L-glutamate 5-phosphotransferase (EC 2.7.2.8), encoded by CK5_33250.

Genes: CK5_17270, CK5_30640, CK5_33220, CK5_23810, CK5_23270, CK5_15300, CK5_27910, CK5_31520, CK5_21550, CK5_31420, CK5_31560, CK5_14000, CK5_35070, CK5_33240, CK5_33250, CK5_33230, CK5_33260, CK5_32780, CK5_25600, CK5_25610, CK5_32960, CK5_14010, CK5_27800, CK5_27770, CK5_14030

Subsystem: Arginine and proline metabolism